A KEGG organism pathway
Organism: Clavibacter sepedonicus (Prokaryotes > Bacteria > Actinomycetota > Clavibacter) (part 5 of 6)
Projected from a reference pathway through KEGG orthologs, so not all of it need apply to this organism.

[Further reactions]
* Prunasin <=> Amygdalin. Prunasin + D-Glucose <=> Amygdalin + H2O (R02985, EC 3.2.1.21). Catalysed by beta-glucosidase: CMS0659, CMS1701; beta-glucosidase: CMS0142, CMS2438.
* Quercetin <=> Isoquercitrin. Isoquercitrin + H2O <=> Quercetin + beta-D-Glucose (R13065, EC 3.2.1.21). Catalysed by beta-glucosidase: CMS0659, CMS1701; beta-glucosidase: CMS0142, CMS2438.
* Itaconate <=> Itaconyl-CoA. ATP + Itaconate + CoA <=> ADP + Orthophosphate + Itaconyl-CoA (R02404, EC 6.2.1.5). Catalysed by succinyl-CoA synthetase alpha subunit: sucD; succinyl-CoA synthetase beta subunit: sucC.
* D-Fructose 6-phosphate <=> D-Fructose 1,6-bisphosphate. Diphosphate + D-Fructose 6-phosphate <=> Orthophosphate + D-Fructose 1,6-bisphosphate (R00764, EC 2.7.1.90). Catalysed by ATP-dependent phosphofructokinase / diphosphate-dependent phosphofructokinase: pfkA.
* D-Ribulose 5-phosphate <=> D-Ribulose. ATP + D-Ribulose <=> ADP + D-Ribulose 5-phosphate (R01526, EC 2.7.1.16). Catalysed by L-ribulokinase: araB (CMS0131).
* GTP <=> Guanosine 3'-diphosphate 5'-triphosphate. ATP + GTP <=> AMP + Guanosine 3'-diphosphate 5'-triphosphate (R00429, EC 2.7.6.5). Catalysed by GTP diphosphokinase / guanosine-3',5'-bis(diphosphate) 3'-diphosphatase: relA (CMS0723).
* Guanosine 3',5'-bis(diphosphate) <=> GDP. Guanosine 3',5'-bis(diphosphate) + H2O <=> GDP + Diphosphate (R00336, EC 3.1.7.2). Catalysed by GTP diphosphokinase / guanosine-3',5'-bis(diphosphate) 3'-diphosphatase: relA.
* GDP <=> GTP. GTP + Pyruvate <=> GDP + Phosphoenolpyruvate (R00430, EC 2.7.1.40). Catalysed by pyruvate kinase: pyk.
* Guanine <=> GMP. GMP + Diphosphate <=> Guanine + 5-Phospho-alpha-D-ribose 1-diphosphate (R01229, EC 2.4.2.8). Catalysed by hypoxanthine phosphoribosyltransferase: CMS0098.
* Xanthine <=> Xanthosine 5'-phosphate. Xanthosine 5'-phosphate + Diphosphate <=> Xanthine + 5-Phospho-alpha-D-ribose 1-diphosphate (R02142, EC 2.4.2.8). Catalysed by hypoxanthine phosphoribosyltransferase: CMS0098.
* Xanthosine 5'-phosphate <=> Xanthosine. Xanthosine 5'-phosphate + H2O <=> Xanthosine + Orthophosphate (R02719, EC 3.1.3.5). Catalysed by 5'-nucleotidase: CMS1446; 5'-nucleotidase: CMS0239.
* Xanthosine <=> Xanthine. Xanthosine + Orthophosphate <=> Xanthine + alpha-D-Ribose 1-phosphate (R02297, EC 2.4.2.1). Catalysed by purine-nucleoside phosphorylase: punA.
* dGTP <=> dGMP. dGTP + H2O <=> dGMP + Diphosphate (R01855, EC 3.6.1.-). Catalysed by XTP/dITP diphosphohydrolase: CMS2099.
* dGTP <=> Deoxyguanosine. dGTP + H2O <=> Deoxyguanosine + Triphosphate (R01856, EC 3.1.5.1). Catalysed by dGTPase: CMS1556.
* Deoxyguanosine <=> dGMP. dGMP + H2O <=> Deoxyguanosine + Orthophosphate (R01968, EC 3.1.3.5). Catalysed by 5'-nucleotidase: CMS1446; 5'-nucleotidase: CMS0239.
* Deoxyguanosine <=> Guanine. Deoxyguanosine + Orthophosphate <=> Guanine + 2-Deoxy-D-ribose 1-phosphate (R01969, EC 2.4.2.1). Catalysed by purine-nucleoside phosphorylase: punA.
* Tetrahydrofolate <=> 10-Formyltetrahydrofolate. 10-Formyltetrahydrofolate + H2O <=> Formate + Tetrahydrofolate (R00944, EC 3.5.1.10). Catalysed by formyltetrahydrofolate deformylase: CMS0596.
* Folinic acid <=> 5,10-Methenyltetrahydrofolate. ATP + Folinic acid + H+ <=> ADP + Orthophosphate + 5,10-Methenyltetrahydrofolate (R02301, EC 6.3.3.2). Catalysed by 5-formyltetrahydrofolate cyclo-ligase: CMS0041.
* Tetrahydrofolate <=> 10-Formyltetrahydrofolate. L-Methionyl-tRNA + 10-Formyltetrahydrofolate <=> Tetrahydrofolate + N-Formylmethionyl-tRNA (R03940, EC 2.1.2.9). Catalysed by methionyl-tRNA formyltransferase: fmt (CMS2022).
* Tetrahydrofolate <=> 5,10-Methenyltetrahydrofolate. 5'-Phosphoribosylglycinamide + 5,10-Methenyltetrahydrofolate + H2O <=> 5'-Phosphoribosyl-N-formylglycinamide + Tetrahydrofolate (R04326, EC 2.1.2.2). Catalysed by phosphoribosylglycinamide formyltransferase 1: purN.
* L-Methionine <=> Methanethiol. O-Acetyl-L-homoserine + Methanethiol <=> L-Methionine + Acetate (R00651, EC 2.5.1.49). Catalysed by O-acetylhomoserine (thiol)-lyase: CMS0353, CMS2057, cysD (CMS2340).
* Thiosulfate <=> Sulfite. Thiosulfate + Cyanide ion <=> Sulfite + Thiocyanate (R01931, EC 2.8.1.1). Catalysed by thiosulfate/3-mercaptopyruvate sulfurtransferase: thtR, CMS2367.
* Adenylyl sulfate <=> P1,P4-Bis(5'-adenosyl)tetraphosphate. Adenylyl sulfate + ATP <=> Sulfate + P1,P4-Bis(5'-adenosyl)tetraphosphate (R01618, EC 2.7.7.53). Catalysed by ATP adenylyltransferase: CMS0712.
* Adenosine <=> Adenine. Adenosine + Orthophosphate <=> Adenine + alpha-D-Ribose 1-phosphate (R01561, EC 2.4.2.1). Catalysed by purine-nucleoside phosphorylase: punA.
* AMP <=> Adenine. AMP + Diphosphate <=> Adenine + 5-Phospho-alpha-D-ribose 1-diphosphate (R00190, EC 2.4.2.7). Catalysed by adenine phosphoribosyltransferase: apt (CMS1178), apt (CMS2395).
* P1,P4-Bis(5'-adenosyl)tetraphosphate <=> ADP. ADP + ATP <=> Orthophosphate + P1,P4-Bis(5'-adenosyl)tetraphosphate (R00126, EC 2.7.7.53). Catalysed by ATP adenylyltransferase: CMS0712.
* 3',5'-Cyclic AMP <=> AMP. 3',5'-Cyclic AMP + H2O <=> AMP (R00191, EC 3.1.4.53). Catalysed by 3',5'-cyclic-AMP phosphodiesterase: CMS0240.
* dATP <=> dADP. dATP + Pyruvate <=> dADP + Phosphoenolpyruvate (R01138, EC 2.7.1.40). Catalysed by pyruvate kinase: pyk.
* dADP <=> dAMP. ATP + dAMP <=> ADP + dADP (R01547, EC 2.7.4.3). Catalysed by adenylate kinase: CMS0303.
* dAMP <=> Deoxyadenosine. dAMP + H2O <=> Deoxyadenosine + Orthophosphate (R02088, EC 3.1.3.5). Catalysed by 5'-nucleotidase: CMS1446; 5'-nucleotidase: CMS0239.
* Deoxyadenosine <=> Deoxyinosine. Deoxyadenosine + H2O <=> Deoxyinosine + Ammonia (R02556, EC 3.5.4.4). Catalysed by adenosine deaminase: add.
* Deoxyadenosine <=> Adenine. Deoxyadenosine + Orthophosphate <=> Adenine + 2-Deoxy-D-ribose 1-phosphate (R02557, EC 2.4.2.1). Catalysed by purine-nucleoside phosphorylase: punA.
* Dimethyl sulfone <=> Methanesulfonic acid. Dimethyl sulfone + 2 Reduced FMN + 2 Oxygen <=> Methanesulfonic acid + Formaldehyde + 2 FMN + 2 H2O (R10203, EC 1.14.14.35). Catalysed by dimethylsulfone monooxygenase: CMS1500.
* 1-(5'-Phosphoribosyl)-5-amino-4-imidazolecarboxamide <=> 5-Amino-4-imidazolecarboxyamide. 1-(5'-Phosphoribosyl)-5-amino-4-imidazolecarboxamide + Diphosphate <=> 5-Amino-4-imidazolecarboxyamide + 5-Phospho-alpha-D-ribose 1-diphosphate (R04378, EC 2.4.2.7). Catalysed by adenine phosphoribosyltransferase: apt.
* Inosine <=> Hypoxanthine. Inosine + H2O <=> Hypoxanthine + D-Ribose (R01770, EC 3.2.2.2). Catalysed by inosine/uridine nucleosidase: CMS2856.
* Hypoxanthine <=> Deoxyinosine. Deoxyinosine + Orthophosphate <=> Hypoxanthine + 2-Deoxy-D-ribose 1-phosphate (R02748, EC 2.4.2.1). Catalysed by purine-nucleoside phosphorylase: punA.
* IMP <=> Hypoxanthine. IMP + Diphosphate <=> Hypoxanthine + 5-Phospho-alpha-D-ribose 1-diphosphate (R01132, EC 2.4.2.8). Catalysed by hypoxanthine phosphoribosyltransferase: CMS0098.
* Dimethylallyl diphosphate <=> tRNA containing 6-isopentenyladenosine. Dimethylallyl diphosphate + tRNA adenine <=> Diphosphate + tRNA containing 6-isopentenyladenosine (R01122, EC 2.5.1.75). Catalysed by tRNA dimethylallyltransferase: CMS1211.
* 3-Methyl-2-oxobutanoic acid <=> [Dihydrolipoyllysine-residue (2-methylpropanoyl)transferase] S-(2-methylpropanoyl)dihydrolipoyllysine. 3-Methyl-2-oxobutanoic acid + Enzyme N6-(lipoyl)lysine <=> [Dihydrolipoyllysine-residue (2-methylpropanoyl)transferase] S-(2-methylpropanoyl)dihydrolipoyllysine + CO2 (R01701, EC 1.2.4.4). Catalysed by 2-oxoisovalerate dehydrogenase E1 component subunit alpha: pdhA; 2-oxoisovalerate dehydrogenase E1 component subunit beta: pdhB.
* 2-Oxobutanoate <=> 2-(alpha-Hydroxypropyl)thiamine diphosphate. 2-Oxobutanoate + Thiamin diphosphate <=> 2-(alpha-Hydroxypropyl)thiamine diphosphate + CO2 (R10996, EC 1.2.4.4). Catalysed by 2-oxoisovalerate dehydrogenase E1 component subunit alpha: pdhA; 2-oxoisovalerate dehydrogenase E1 component subunit beta: pdhB.
* 2-(alpha-Hydroxypropyl)thiamine diphosphate <=> Enzyme N6-(S-propyldihydrolipoyl)lysine. 2-(alpha-Hydroxypropyl)thiamine diphosphate + Enzyme N6-(lipoyl)lysine <=> Enzyme N6-(S-propyldihydrolipoyl)lysine + Thiamin diphosphate (R10997, EC 1.2.4.4). Catalysed by 2-oxoisovalerate dehydrogenase E1 component subunit alpha: pdhA; 2-oxoisovalerate dehydrogenase E1 component subunit beta: pdhB.
* (S)-3-Methyl-2-oxopentanoic acid <=> [Dihydrolipoyllysine-residue (2-methylpropanoyl)transferase] S-(2-methylbutanoyl)dihydrolipoyllysine. (S)-3-Methyl-2-oxopentanoic acid + Enzyme N6-(lipoyl)lysine <=> [Dihydrolipoyllysine-residue (2-methylpropanoyl)transferase] S-(2-methylbutanoyl)dihydrolipoyllysine + CO2 (R04225, EC 1.2.4.4). Catalysed by 2-oxoisovalerate dehydrogenase E1 component subunit alpha: pdhA; 2-oxoisovalerate dehydrogenase E1 component subunit beta: pdhB.
* (S)-2-Methylbutanoyl-CoA <=> [Dihydrolipoyllysine-residue (2-methylpropanoyl)transferase] S-(2-methylbutanoyl)dihydrolipoyllysine. (S)-2-Methylbutanoyl-CoA + Enzyme N6-(dihydrolipoyl)lysine <=> CoA + [Dihydrolipoyllysine-residue (2-methylpropanoyl)transferase] S-(2-methylbutanoyl)dihydrolipoyllysine (R03174, EC 2.3.1.168). Catalysed by 2-oxoisovalerate dehydrogenase E2 component (dihydrolipoyl transacylase): sucB.
* alpha-D-Glucose <=> D-Fructose (R00878, EC 5.3.1.5). Catalysed by xylose isomerase: xylA (CMS0141).
* D-Fructose <=> D-Fructose 6-phosphate. ATP + D-Fructose <=> ADP + D-Fructose 6-phosphate (R00760, EC 2.7.1.4). Catalysed by fructokinase: CMS2953.
* D-Fructose 1-phosphate <=> Glycerone phosphate. D-Fructose 1-phosphate <=> Glycerone phosphate + D-Glyceraldehyde (R02568, EC 4.1.2.13). Catalysed by fructose-bisphosphate aldolase, class II: fba.
* D-Fructose 1-phosphate <=> D-Fructose 1,6-bisphosphate. ATP + D-Fructose 1-phosphate <=> ADP + D-Fructose 1,6-bisphosphate (R13203, EC 2.7.1.56). Catalysed by 1-phosphofructokinase: CMS1802.
* D-Fructose <=> D-Fructose 1-phosphate. Protein N(pi)-phospho-L-histidine + D-Fructose <=> Protein histidine + D-Fructose 1-phosphate (R03232, EC 2.7.1.202). Catalysed by fructose PTS system EIIBC or EIIC component: fruA (CMS1801).
* alpha-D-Glucose <=> beta-D-Glucose (R01602, EC 5.1.3.3). Catalysed by aldose 1-epimerase: CMS0579, CMS2827.
* beta-D-Glucose <=> beta-D-Glucose 6-phosphate. ATP + beta-D-Glucose <=> ADP + beta-D-Glucose 6-phosphate (R01600, EC 2.7.1.2). Catalysed by glucokinase: CMS1830; glucokinase: CMS1355.
* beta-D-Glucose <=> beta-D-Glucose 6-phosphate. Polyphosphate + beta-D-Glucose <=> Polyphosphate + beta-D-Glucose 6-phosphate (R02187, EC 2.7.1.63). Catalysed by polyphosphate glucokinase: ppgK, CMS3089.
* alpha-D-Glucose 6-phosphate <=> alpha-D-Glucose. Protein N(pi)-phospho-L-histidine + D-Glucose <=> Protein histidine + alpha-D-Glucose 6-phosphate (R02738, EC 2.7.1.199). Catalysed by sugar PTS system EIIA component: CMS0912.
* CTP <=> CMP. CTP + H2O <=> CMP + Diphosphate (R00515, EC 3.6.1.-). Catalysed by nucleoside triphosphate pyrophosphatase: CMS0611.
* CMP <=> Cytidine. CMP + H2O <=> Cytidine + Orthophosphate (R00511, EC 3.1.3.5). Catalysed by 5'-nucleotidase: CMS1446; 5'-nucleotidase: CMS0239.
* Cytidine <=> Uridine. Cytidine + H2O <=> Uridine + Ammonia (R01878, EC 3.5.4.5). Catalysed by cytidine deaminase: CMS2858.
* Uridine <=> Uracil. Uridine + H2O <=> Uracil + D-Ribose (R01080, EC 3.2.2.3). Catalysed by inosine/uridine nucleosidase: CMS2856.
* CDP <=> CMP. ATP + CMP <=> ADP + CDP (R00512, EC 2.7.4.25). Catalysed by CMP/dCMP kinase: cmk (CMS1257).
* dCTP <=> dUTP. dCTP + H2O <=> dUTP + Ammonia (R02325, EC 3.5.4.13). Catalysed by dCTP deaminase: dcd (CMS3030).
* dUDP <=> dUMP. ATP + dUMP <=> ADP + dUDP (R02098, EC 2.7.4.9). Catalysed by dTMP kinase: CMS0188.
* L-Serine <=> Dehydroalanine. L-Serine <=> Dehydroalanine + H2O (R00590, EC 4.3.1.17). Catalysed by L-serine dehydratase: sdaA.
* L-Serine <=> L-Cysteine. L-Serine + Hydrogen sulfide <=> L-Cysteine + H2O (R00891, EC 4.2.1.22). Catalysed by cystathionine beta-synthase: CMS0127.
* L-Serine <=> 5,10-Methylenetetrahydromethanopterin. L-Serine + 5,6,7,8-Tetrahydromethanopterin <=> 5,10-Methylenetetrahydromethanopterin + Glycine + H2O (R09099, EC 2.1.2.1). Catalysed by glycine hydroxymethyltransferase: CMS0586.
* Uroporphyrinogen I <=> Coproporphyrinogen I. Uroporphyrinogen I <=> Coproporphyrinogen I + 4 CO2 (R04972, EC 4.1.1.37). Catalysed by uroporphyrinogen decarboxylase: hemE.
* Heme <=> Heme O. Heme + H2O + trans,trans-Farnesyl diphosphate <=> Heme O + Diphosphate (R07411, EC 2.5.1.141). Catalysed by heme o synthase: CMS1977.
* Heme O <=> Heme A. Heme O + H2O + 2 Acceptor <=> Heme A + 2 Reduced acceptor (R07412, EC 1.17.99.9). Catalysed by heme a synthase: CMS1976.
* Heme <=> Biliverdin. Heme + 6 Reduced ferredoxin + 3 Oxygen + 6 H+ <=> Biliverdin + Fe2+ + CO + 6 Oxidized ferredoxin + 3 H2O (R11579, EC 1.14.15.20). Catalysed by heme oxygenase (biliverdin-producing, ferredoxin): CMS2835.
* Hydroxyproline <=> L-1-Pyrroline-3-hydroxy-5-carboxylate. Hydroxyproline + NAD+ <=> L-1-Pyrroline-3-hydroxy-5-carboxylate + NADH + H+ (R03291, EC 1.5.1.2). Catalysed by pyrroline-5-carboxylate reductase: proC.
* Hydroxyproline <=> L-1-Pyrroline-3-hydroxy-5-carboxylate. Hydroxyproline + NADP+ <=> L-1-Pyrroline-3-hydroxy-5-carboxylate + NADPH + H+ (R03293, EC 1.5.1.2). Catalysed by pyrroline-5-carboxylate reductase: proC.
* L-Proline <=> D-Proline (R01255, EC 5.1.1.4). Catalysed by proline racemase: CMS0068.
* alpha-D-Ribose 1-phosphate <=> D-Ribose 5-phosphate (R01057, EC 5.4.2.2). Catalysed by phosphoglucomutase: pgm.
* UMP <=> UTP. UTP + H2O <=> UMP + Diphosphate (R00662, EC 3.6.1.-). Catalysed by nucleoside triphosphate pyrophosphatase: CMS0611.
* UMP <=> Uridine. UMP + H2O <=> Uridine + Orthophosphate (R00963, EC 3.1.3.5). Catalysed by 5'-nucleotidase: CMS1446; 5'-nucleotidase: CMS0239.
* UMP <=> Uracil. UMP + Diphosphate <=> Uracil + 5-Phospho-alpha-D-ribose 1-diphosphate (R00966, EC 2.4.2.9). Catalysed by uracil phosphoribosyltransferase: upp (CMS2546); pyrimidine operon attenuation protein / uracil phosphoribosyltransferase: pyrR (CMS2034).
* Thiamin diphosphate <=> Thiamin monophosphate. Thiamin diphosphate + H2O <=> Thiamin monophosphate + Orthophosphate (R00615, EC 3.6.1.-). Catalysed by ribosome biogenesis GTPase / thiamine phosphate phosphatase: CMS2077.
* Thiamin diphosphate <=> Thiamin triphosphate. Thiamin diphosphate + ADP <=> Thiamin triphosphate + AMP (R11319, EC 2.7.4.3). Catalysed by adenylate kinase: CMS0303.
* 1-Phosphatidyl-D-myo-inositol <=> Inositol 1-phosphate. 1-Phosphatidyl-D-myo-inositol + H2O <=> Inositol 1-phosphate + 1,2-Diacyl-sn-glycerol (R03332, EC 3.1.4.3). Catalysed by phospholipase C: CMS0264.
* Inositol 1-phosphate <=> myo-Inositol. Inositol 1-phosphate + H2O <=> myo-Inositol + Orthophosphate (R01185, EC 3.1.3.25). Catalysed by myo-inositol-1(or 4)-monophosphatase: CMS1334, suhB.
* myo-Inositol <=> 2,4,6/3,5-Pentahydroxycyclohexanone. myo-Inositol + NAD+ <=> 2,4,6/3,5-Pentahydroxycyclohexanone + NADH + H+ (R01183, EC 1.1.1.18). Catalysed by myo-inositol 2-dehydrogenase / D-chiro-inositol 1-dehydrogenase: CMS0361.
* Menaquinone <=> Menaquinol. Menaquinone + H+ + NADH <=> Menaquinol + NAD+ (R02964, EC 1.6.5.2). Catalysed by NAD(P)H dehydrogenase (quinone): CMS1718, CMS2973.
* 2-Polyprenyl-6-methoxy-1,4-benzoquinone <=> 2-Polyprenyl-3-methyl-6-methoxy-1,4-benzoquinone. 2-Polyprenyl-6-methoxy-1,4-benzoquinone + S-Adenosyl-L-methionine <=> 2-Polyprenyl-3-methyl-6-methoxy-1,4-benzoquinone + S-Adenosyl-L-homocysteine (R08774). Catalysed by demethylmenaquinone methyltransferase / 2-methoxy-6-polyprenyl-1,4-benzoquinol methylase: ubiE.
* Links Ubiquinol and Ubiquinone. 2 Ubiquinol + Oxygen + 4 H+ <=> 2 Ubiquinone + 2 H2O + 4 H+ (R11325, EC 7.1.1.7). Catalysed by cytochrome bd ubiquinol oxidase subunit I: cydA (CMS1767); cytochrome bd ubiquinol oxidase subunit II: cydB (CMS1766).
* L-Homocysteine <=> L-Methionine. S-Methyl-L-methionine + L-Homocysteine <=> 2 L-Methionine (R11063, EC 2.1.1.10). Catalysed by homocysteine S-methyltransferase: mmuM (CMS2974).
* meso-2,6-Diaminoheptanedioate <=> UDP-N-acetylmuramoyl-L-alanyl-gamma-D-glutamyl-meso-2,6-diaminopimelate. ATP + UDP-N-acetylmuramoyl-L-alanyl-D-glutamate + meso-2,6-Diaminoheptanedioate <=> ADP + Orthophosphate + UDP-N-acetylmuramoyl-L-alanyl-gamma-D-glutamyl-meso-2,6-diaminopimelate (R02788, EC 6.3.2.13). Catalysed by UDP-N-acetylmuramoyl-L-alanyl-D-glutamate--2,6-diaminopimelate ligase: murE (CMS1368).
* UDP-N-acetylmuramoyl-L-alanyl-gamma-D-glutamyl-meso-2,6-diaminopimelate <=> UDP-N-acetylmuramoyl-L-alanyl-D-glutamyl-6-carboxy-L-lysyl-D-alanyl-D-alanine. ATP + UDP-N-acetylmuramoyl-L-alanyl-gamma-D-glutamyl-meso-2,6-diaminopimelate + D-Alanyl-D-alanine <=> ADP + Orthophosphate + UDP-N-acetylmuramoyl-L-alanyl-D-glutamyl-6-carboxy-L-lysyl-D-alanyl-D-alanine (R04617, EC 6.3.2.10). Catalysed by UDP-N-acetylmuramoyl-tripeptide--D-alanyl-D-alanine ligase: murF (CMS1369).
* UDP-N-acetylmuramoyl-L-alanyl-D-glutamyl-6-carboxy-L-lysyl-D-alanyl-D-alanine <=> Undecaprenyl-diphospho-N-acetylmuramoyl-L-alanyl-D-glutamyl-meso-2,6-diaminopimeloyl-D-alanyl-D-alanine. UDP-N-acetylmuramoyl-L-alanyl-D-glutamyl-6-carboxy-L-lysyl-D-alanyl-D-alanine + di-trans,poly-cis-Undecaprenyl phosphate <=> UMP + Undecaprenyl-diphospho-N-acetylmuramoyl-L-alanyl-D-glutamyl-meso-2,6-diaminopimeloyl-D-alanyl-D-alanine (R05630, EC 2.7.8.13). Catalysed by phospho-N-acetylmuramoyl-pentapeptide-transferase: mraY (CMS1370).
* Undecaprenyl-diphospho-N-acetylmuramoyl-L-alanyl-D-glutamyl-meso-2,6-diaminopimeloyl-D-alanyl-D-alanine <=> Undecaprenyl-diphospho-N-acetylmuramoyl-(N-acetylglucosamine)-L-alanyl-D-glutamyl-meso-2,6-diaminopimeloyl-D-alanyl-D-alanine. Undecaprenyl-diphospho-N-acetylmuramoyl-L-alanyl-D-glutamyl-meso-2,6-diaminopimeloyl-D-alanyl-D-alanine + UDP-N-acetyl-alpha-D-glucosamine <=> Undecaprenyl-diphospho-N-acetylmuramoyl-(N-acetylglucosamine)-L-alanyl-D-glutamyl-meso-2,6-diaminopimeloyl-D-alanyl-D-alanine + UDP (R05032, EC 2.4.1.227). Catalysed by UDP-N-acetylglucosamine--N-acetylmuramyl-(pentapeptide) pyrophosphoryl-undecaprenol N-acetylglucosamine transferase: murG (CMS1373).
* Sucrose <=> D-Glucose + D-Fructose. Sucrose + H2O <=> D-Fructose + D-Glucose (R00801, EC 3.2.1.20, 3.2.1.26). Catalysed by alpha-glucosidase: CMS2611; beta-fructofuranosidase: CMS0938.
* D-Glucose <=> Sucrose. D-Glucose + Levan <=> Sucrose + Levan (R05140, EC 2.4.1.10). Catalysed by levansucrase: CMS2823.
* Sucrose <=> D-Fructose. Sucrose + Amylose <=> D-Fructose + Amylose (R01823, EC 2.4.1.4). Catalysed by amylosucrase: CMS0587.
* UDP-glucose <=> alpha,alpha'-Trehalose 6-phosphate. UDP-glucose + alpha-D-Glucose 6-phosphate <=> UDP + alpha,alpha'-Trehalose 6-phosphate (R02737, EC 2.4.1.15). Catalysed by trehalose 6-phosphate synthase: CMS1405.
* alpha,alpha'-Trehalose 6-phosphate <=> alpha,alpha-Trehalose. alpha,alpha'-Trehalose 6-phosphate + H2O <=> alpha,alpha-Trehalose + Orthophosphate (R02778, EC 3.1.3.12). Catalysed by trehalose 6-phosphate phosphatase: CMS1406.
* Cellobiose <=> D-Glucose. Cellobiose + H2O <=> 2 D-Glucose (R00306, EC 3.2.1.21). Catalysed by beta-glucosidase: CMS0659, CMS1701; beta-glucosidase: CMS0142, CMS2438.
* Cellodextrin <=> Cellobiose. Cellodextrin + (n-2) H2O <=> (n-2) D-Glucose + Cellobiose (R02887, EC 3.2.1.21). Catalysed by beta-glucosidase: CMS0659, CMS1701; beta-glucosidase: CMS0142, CMS2438.
* beta-D-Glucoside <=> D-Glucose. beta-D-Glucoside + H2O <=> D-Glucose + ROH (R03527, EC 3.2.1.21). Catalysed by beta-glucosidase: CMS0659, CMS1701; beta-glucosidase: CMS0142, CMS2438.
* D-Glucarate <=> 5-Dehydro-4-deoxy-D-glucarate. D-Glucarate <=> 5-Dehydro-4-deoxy-D-glucarate + H2O (R02752, EC 4.2.1.40). Catalysed by glucarate dehydratase: gudD (CMS2354).
* 5-Dehydro-4-deoxy-D-glucarate <=> 2,5-Dioxopentanoate. 5-Dehydro-4-deoxy-D-glucarate <=> 2,5-Dioxopentanoate + H2O + CO2 (R02279, EC 4.2.1.41). Catalysed by 5-dehydro-4-deoxyglucarate dehydratase: CMS2355.
* D-Glucarate <=> 2-Dehydro-3-deoxy-D-glucarate. D-Glucarate <=> 2-Dehydro-3-deoxy-D-glucarate + H2O (R08056, EC 4.2.1.40). Catalysed by glucarate dehydratase: gudD.
* L-Arabinose <=> L-Ribulose (R01761, EC 5.3.1.4). Catalysed by L-arabinose isomerase: araA (CMS0133).
* O-Succinyl-L-homoserine <=> 2-Oxobutanoate. O-Succinyl-L-homoserine + H2O <=> 2-Oxobutanoate + Succinate + Ammonia (R00999, EC 2.5.1.48). Catalysed by cystathionine gamma-synthase: CMS0128.
* O-Succinyl-L-homoserine <=> L-Homocysteine. O-Succinyl-L-homoserine + Hydrogen sulfide <=> L-Homocysteine + Succinate (R01288, EC 2.5.1.48). Catalysed by cystathionine gamma-synthase: CMS0128.
* (Indol-3-yl)acetamide <=> Indole-3-acetate. (Indol-3-yl)acetamide + H2O <=> Indole-3-acetate + Ammonia (R03096, EC 3.5.1.4). Catalysed by amidase: CMS0400, CMS1447.
* L-Formylkynurenine <=> Formylanthranilate. L-Formylkynurenine + H2O <=> Formylanthranilate + L-Alanine (R03936, EC 3.7.1.3). Catalysed by kynureninase: CMS0247.
* Anthranilate <=> L-Kynurenine. L-Kynurenine + H2O <=> Anthranilate + L-Alanine (R00987, EC 3.7.1.3). Catalysed by kynureninase: CMS0247.
* 3-Hydroxyanthranilate <=> Cinnavalininate. 2 3-Hydroxyanthranilate + 4 Oxygen <=> Cinnavalininate + 2 Superoxide + 2 Hydrogen peroxide + 2 H+ (R02670, EC 1.11.1.6). Catalysed by catalase: katA (CMS2235).
* Nicotinate D-ribonucleotide <=> Nicotinate. Nicotinate D-ribonucleotide + Diphosphate + ADP + Orthophosphate <=> Nicotinate + 5-Phospho-alpha-D-ribose 1-diphosphate + ATP + H2O + H+ (R01724, EC 6.3.4.21). Catalysed by nicotinate phosphoribosyltransferase: CMS2103.
* Nicotinate <=> Nicotinamide. Nicotinamide + H2O <=> Nicotinate + Ammonia (R01268, EC 3.5.1.19). Catalysed by nicotinamidase/pyrazinamidase: CMS0192.
* Nicotinate D-ribonucleotide <=> Deamino-NAD+. Deamino-NAD+ + H2O <=> AMP + Nicotinate D-ribonucleotide (R03004, EC 3.6.1.22). Catalysed by NAD+ diphosphatase: CMS1892.
* Nicotinate D-ribonucleotide <=> Nicotinate D-ribonucleoside. Nicotinate D-ribonucleotide + H2O <=> Nicotinate D-ribonucleoside + Orthophosphate (R03346, EC 3.1.3.5). Catalysed by 5'-nucleotidase: CMS1446; 5'-nucleotidase: CMS0239.
* Nicotinate D-ribonucleoside <=> Nicotinate. Nicotinate D-ribonucleoside + Orthophosphate <=> Nicotinate + alpha-D-Ribose 1-phosphate + H+ (R02295, EC 2.4.2.1). Catalysed by purine-nucleoside phosphorylase: punA.
* NAD+ <=> NADP+. ATP + NAD+ <=> ADP + NADP+ (R00104, EC 2.7.1.23). Catalysed by NAD+ kinase: ppnK (CMS1247).
* dGDP <=> dGTP. dGTP + Pyruvate <=> dGDP + Phosphoenolpyruvate (R01858, EC 2.7.1.40). Catalysed by pyruvate kinase: pyk.
* dGDP <=> dGMP. ATP + dGMP <=> ADP + dGDP (R02090, EC 2.7.4.8). Catalysed by guanylate kinase: gmk.
* dCDP <=> dCMP. ATP + dCMP <=> ADP + dCDP (R01665, EC 2.7.4.25). Catalysed by CMP/dCMP kinase: cmk.
* Links Enzyme N6-(lipoyl)lysine + 4-Methyl-2-oxopentanoate and [Dihydrolipoyllysine-residue (2-methylpropanoyl)transferase] S-(3-methylbutanoyl)dihydrolipoyllysine. 4-Methyl-2-oxopentanoate + Enzyme N6-(lipoyl)lysine <=> [Dihydrolipoyllysine-residue (2-methylpropanoyl)transferase] S-(3-methylbutanoyl)dihydrolipoyllysine + CO2 (R01702, EC 1.2.4.4). Catalysed by 2-oxoisovalerate dehydrogenase E1 component subunit alpha: pdhA; 2-oxoisovalerate dehydrogenase E1 component subunit beta: pdhB.
* L-Alanine <=> Pyruvate. L-Alanine + NAD+ + H2O <=> Pyruvate + Ammonia + NADH + H+ (R00396, EC 1.4.1.1). Catalysed by alanine dehydrogenase: ald (CMS2925).
* L-Alanine <=> D-Alanine (R00401, EC 5.1.1.1). Catalysed by alanine racemase: alr (CMS0520), alr* (CMS0521).
* 2,3-Dihydroxytoluene <=> 2-Hydroxy-6-keto-2,4-heptadienoate. 2,3-Dihydroxytoluene + Oxygen <=> 2-Hydroxy-6-keto-2,4-heptadienoate (R04089, EC 1.13.11.2). Catalysed by catechol 2,3-dioxygenase: CMS1950.
* 4-Guanidinobutanamide <=> 4-Guanidinobutanoate. 4-Guanidinobutanamide + H2O <=> 4-Guanidinobutanoate + Ammonia (R03180, EC 3.5.1.4). Catalysed by amidase: CMS0400, CMS1447.
* Indole <=> L-Tryptophan. L-Serine + Indole <=> L-Tryptophan + H2O (R00674, EC 4.2.1.20). Catalysed by tryptophan synthase alpha chain: trpA; tryptophan synthase beta chain: trpB.
* Pyridoxal phosphate <=> Pyridoxamine phosphate. Pyridoxamine phosphate + H2O + Oxygen <=> Pyridoxal phosphate + Ammonia + Hydrogen peroxide (R00277, EC 1.4.3.5). Catalysed by pyridoxamine 5'-phosphate oxidase: CMS1464.
* O-Phospho-L-serine <=> L-Cysteine. O-Phospho-L-serine + Hydrogen sulfide <=> L-Cysteine + Orthophosphate (R07274, EC 2.5.1.47). Catalysed by cysteine synthase: CMS0512.
* Thymine <=> Thymidine. Thymidine + Orthophosphate <=> Thymine + 2-Deoxy-D-ribose 1-phosphate (R01570, EC 2.4.2.4). Catalysed by thymidine phosphorylase: deoA (CMS2857).
* Thymidine <=> dTMP. ATP + Thymidine <=> ADP + dTMP (R01567, EC 2.7.1.21). Catalysed by thymidine kinase: CMS0166.
* dTTP <=> dTMP. dTTP + H2O <=> dTMP + Diphosphate (R11323, EC 3.6.1.-). Catalysed by nucleoside triphosphate pyrophosphatase: CMS0611.
* Thymidine <=> dTMP. dTMP + H2O <=> Thymidine + Orthophosphate (R01569, EC 3.1.3.5). Catalysed by 5'-nucleotidase: CMS1446; 5'-nucleotidase: CMS0239.
* 3-Oxopimeloyl-CoA <=> Glutaryl-CoA. 3-Oxopimeloyl-CoA + CoA <=> Glutaryl-CoA + Acetyl-CoA (R05586, EC 2.3.1.16). Catalysed by acetyl-CoA acyltransferase: fadA.
* Biotin <=> Biotinyl-5'-AMP. ATP + Biotin <=> Diphosphate + Biotinyl-5'-AMP (R01074, EC 6.3.4.15). Catalysed by BirA family transcriptional regulator, biotin operon repressor / biotin---[acetyl-CoA-carboxylase] ligase: birA (CMS0619).
* Biotinyl-5'-AMP <=> Holo-[carboxylase]. Biotinyl-5'-AMP + Apo-[carboxylase] <=> AMP + Holo-[carboxylase] (R05145, EC 6.3.4.15). Catalysed by BirA family transcriptional regulator, biotin operon repressor / biotin---[acetyl-CoA-carboxylase] ligase: birA.
* Urea <=> Urea-1-carboxylate. ATP + Urea + HCO3- <=> ADP + Orthophosphate + Urea-1-carboxylate (R00774, EC 6.3.4.6). Catalysed by urea/guanidine carboxylase: CMS2364.
* Urea-1-carboxylate <=> CO2. Urea-1-carboxylate + H2O <=> 2 CO2 + 2 Ammonia (R00005, EC 3.5.1.54). Catalysed by allophanate hydrolase: CMS2365.
* HCO3- <=> CO2. HCO3- + H+ <=> CO2 + H2O (R10092, EC 4.2.1.1). Catalysed by carbonic anhydrase: CMS2419.
* ADP-glucose <=> alpha-Maltose 1-phosphate. ADP-glucose + D-Glucose 1-phosphate <=> ADP + alpha-Maltose 1-phosphate (R11530, EC 2.4.1.342). Catalysed by alpha-maltose-1-phosphate synthase: CMS1962.
* alpha-Maltose 1-phosphate <=> Amylose. alpha-Maltose 1-phosphate + Amylose(n) <=> Orthophosphate + Amylose(n+2) (R09994, EC 2.4.99.16). Catalysed by starch synthase (maltosyl-transferring): CMS0786.
* Starch <=> Dextrin. Starch <=> Dextrin + Maltose (R02112, EC 3.2.1.1, 3.2.1.133). Catalysed by cyclomaltodextrinase / maltogenic alpha-amylase / neopullulanase: CMS0438; maltose alpha-D-glucosyltransferase / alpha-amylase: treS (CMS1958).
* Cyclomaltodextrin <=> Maltodextrin. Cyclomaltodextrin + H2O <=> Maltodextrin (R03122, EC 3.2.1.54). Catalysed by cyclomaltodextrinase / maltogenic alpha-amylase / neopullulanase: CMS0438.
* Maltodextrin <=> Maltose. Maltodextrin + H2O <=> Maltose (R11262, EC 3.2.1.1, 3.2.1.133). Catalysed by cyclomaltodextrinase / maltogenic alpha-amylase / neopullulanase: CMS0438; maltose alpha-D-glucosyltransferase / alpha-amylase: treS.
* Maltose <=> D-Glucose. Maltose + H2O <=> 2 D-Glucose (R00028, EC 3.2.1.20). Catalysed by alpha-glucosidase: CMS2611.
* Maltose <=> alpha,alpha-Trehalose (R01557, EC 5.4.99.16). Catalysed by maltose alpha-D-glucosyltransferase / alpha-amylase: treS.
* Maltose <=> alpha-Maltose 1-phosphate. ATP + Maltose <=> ADP + alpha-Maltose 1-phosphate (R09945, EC 2.7.1.175). Catalysed by maltokinase: CMS1109.
* Naringenin <=> Naringenin 7-O-beta-D-glucoside. Naringenin 7-O-beta-D-glucoside + H2O <=> Naringenin + beta-D-Glucose (R13081, EC 3.2.1.21). Catalysed by beta-glucosidase: CMS0659, CMS1701; beta-glucosidase: CMS0142, CMS2438.

Name of this pathway: Metabolic pathways - Clavibacter sepedonicus
KEGG pathway cms01100
